One subsystem of P1_B8 (Mvgnu/glyclact), a genome-scale metabolic model of an organism or community that the file does not name: 3 reactions and 2 genes.
The model file names no subsystems; reactions are grouped by the subsystem or pathway that their identifiers have in BiGG, VMH, KEGG or MetaCyc, so a group may be only a fragment of its pathway.

1. L-2,3,4,5-tetrahydrodipicolinate N2-acetyltransferase, EC 2.3.1.-, 2.3.1.89
   Acetyl-CoA + H2O + 2,3,4,5-Tetrahydrodipicolinate ⇌ CoA + N-Acetyl-L-2-amino-6-oxopimelate  (cytosol)
   Genes: MOOJMJEB_04621
   Rhea 13085, 13086; KEGG R04364; MetaNetX MNXR95864

2. E N-acetyl-L,L-diaminopimelate aminotransferase, EC 2.6.1.-
   L-Glutamate + N-Acetyl-L-2-amino-6-oxopimelate ⇌ 2-Oxoglutarate + N6-Acetyl-LL-2,6-diaminoheptanedioate  (cytosol)
   Rhea 25315, 25316; KEGG R04467; MetaNetX MNXR95434

3. N-acetyl-L,L-diaminopimelate deacetylase, EC 3.5.1.47
   H2O + N6-Acetyl-LL-2,6-diaminoheptanedioate ⇌ LL-2,6-Diaminoheptanedioate + Acetate  (cytosol)
   Genes: MOOJMJEB_05262
   Rhea 20405, 20406; KEGG R02733; MetaNetX MNXR97140

Genes: MOOJMJEB_05262, MOOJMJEB_04621

Subsystem: Lysine biosynthesis